Nucleotides and nucleic acids in an organism or community that the file does not name
Subsystem of NT5072 (franciscozorrilla/melanie_screen_GEMs), a genome-scale metabolic model of an organism or community that the file does not name. It holds 6 reactions and 2 genes.
The model file names no subsystems; reactions are grouped by the subsystem or pathway that their identifiers have in BiGG, VMH, KEGG or MetaCyc, so a group may be only a fragment of its pathway.

1. NAD kinase  GTP (NADK1), EC 2.7.1.23
   GTP + NAD+ -> GDP + H+ + NADP+  (cytosol)
   Genes: NZ_JVGP01000037_1_159

2. NAD kinase  dATP (NADK2), EC 2.7.1.23
   DATP + NAD+ -> DADP + H+ + NADP+  (cytosol)
   Genes: NZ_JVGP01000037_1_159

3. NAD kinase  dGTP (NADK3), EC 2.7.1.23
   DGTP + NAD+ -> DGDP + H+ + NADP+  (cytosol)
   Genes: NZ_JVGP01000037_1_159

4. NAD kinase  dCTP (NADK4), EC 2.7.1.23
   DCTP + NAD+ -> DCDP + H+ + NADP+  (cytosol)
   Genes: NZ_JVGP01000037_1_159

5. NAD kinase  dTTP (NADK5), EC 2.7.1.23
   DTTP + NAD+ -> DTDP + H+ + NADP+  (cytosol)
   Genes: NZ_JVGP01000037_1_159

6. Phosphoribosylaminoimidazole synthetase (PRAIS_1), EC 6.3.3.1
   ATP + 2-(Formamido)-N1-(5-phospho-D-ribosyl)acetamidine -> ADP + 5-amino-1-(5-phospho-D-ribosyl)imidazole + H+ + Phosphate  (cytosol)
   Genes: NZ_JVGP01000035_1_15

Genes: NZ_JVGP01000037_1_159, NZ_JVGP01000035_1_15